A KEGG organism pathway
Organism: Staphylococcus aureus subsp. aureus ST228/16125 (MRSA) (Prokaryotes > Bacteria > Bacilli > Staphylococcus)
Derived from the reference map by orthology, which does not show that the pathway is active here.

## Reaction sequence 1
(1) ADP => dADP. dADP + Thioredoxin disulfide + H2O <=> Thioredoxin + ADP (R02017, EC 1.17.4.1). Catalysed by ribonucleoside-diphosphate reductase alpha chain: nrdE (SAI5S5_1005640); ribonucleoside-diphosphate reductase beta chain: nrdF (SAI5S5_1005650).
(2) dADP <=> dATP. ATP + dADP <=> ADP + dATP (R01137, EC 2.7.4.6). Catalysed by nucleoside-diphosphate kinase: ndk (SAI5S5_1010580).
(3) New starting compound: GDP => dGDP. dGDP + Thioredoxin disulfide + H2O <=> GDP + Thioredoxin (R02019, EC 1.17.4.1). Catalysed by ribonucleoside-diphosphate reductase alpha chain: nrdE; ribonucleoside-diphosphate reductase beta chain: nrdF.
(4) dGDP <=> dGTP. ATP + dGDP <=> ADP + dGTP (R01857, EC 2.7.4.6). Catalysed by nucleoside-diphosphate kinase: ndk.
(5) New starting compound: CDP => dCDP. dCDP + Thioredoxin disulfide + H2O <=> Thioredoxin + CDP (R02024, EC 1.17.4.1). Catalysed by ribonucleoside-diphosphate reductase alpha chain: nrdE; ribonucleoside-diphosphate reductase beta chain: nrdF.
(6) dCDP <=> dCTP. ATP + dCDP <=> ADP + dCTP (R02326, EC 2.7.4.6). Catalysed by nucleoside-diphosphate kinase: ndk.
(7) New starting compound: UDP <=> dUDP. dUDP + Thioredoxin disulfide + H2O <=> Thioredoxin + UDP (R02018, EC 1.17.4.1). Catalysed by ribonucleoside-diphosphate reductase alpha chain: nrdE; ribonucleoside-diphosphate reductase beta chain: nrdF.
(8) dUDP <=> dUTP. ATP + dUDP <=> ADP + dUTP (R02331, EC 2.7.4.6). Catalysed by nucleoside-diphosphate kinase: ndk.

## Reaction sequence 2
(1) IMP => Xanthosine 5'-phosphate. IMP + NAD+ + H2O <=> Xanthosine 5'-phosphate + NADH + H+ (R01130, EC 1.1.1.205). Catalysed by IMP dehydrogenase: guaB (SAI5S5_1002960).
(2) Xanthosine 5'-phosphate => GMP. ATP + Xanthosine 5'-phosphate + Ammonia <=> AMP + Diphosphate + GMP (R01230, EC 6.3.5.2). Catalysed by GMP synthase (glutamine-hydrolysing): guaA (SAI5S5_1002970). Alternatively: ATP + Xanthosine 5'-phosphate + L-Glutamine + H2O <=> AMP + Diphosphate + GMP + L-Glutamate (R01231, EC 6.3.5.2). Catalysed by GMP synthase (glutamine-hydrolysing): guaA.
(3) GMP <=> GDP. ATP + GMP <=> ADP + GDP (R00332, EC 2.7.4.8). Catalysed by guanylate kinase: gmk (SAI5S5_1008570).
(4) GDP <=> GTP. ATP + GDP <=> ADP + GTP (R00330, EC 2.7.4.6). Catalysed by nucleoside-diphosphate kinase: ndk.

## Reaction sequence 3
(1) UMP <=> UDP. ATP + UMP <=> ADP + UDP (R00158, EC 2.7.4.22). Catalysed by uridylate kinase: pyrH (SAI5S5_1008980).
(2) UDP <=> UTP. ATP + UDP <=> ADP + UTP (R00156, EC 2.7.4.6). Catalysed by nucleoside-diphosphate kinase: ndk.
(3) UTP => CTP. ATP + UTP + Ammonia <=> ADP + Orthophosphate + CTP (R00571, EC 6.3.4.2). Catalysed by CTP synthase: pyrG (SAI5S5_1015620). Alternatively: ATP + UTP + L-Glutamine + H2O <=> ADP + Orthophosphate + CTP + L-Glutamate (R00573, EC 6.3.4.2). Catalysed by CTP synthase: pyrG.
(4) CTP <=> CDP. ATP + CDP <=> ADP + CTP (R00570, EC 2.7.4.6). Catalysed by nucleoside-diphosphate kinase: ndk.

## Reaction sequence 4
(1) IMP => N6-(1,2-Dicarboxyethyl)-AMP. GTP + IMP + L-Aspartate <=> GDP + Orthophosphate + N6-(1,2-Dicarboxyethyl)-AMP (R01135, EC 6.3.4.4). Catalysed by adenylosuccinate synthase: purA (SAI5S5_1000140).
(2) N6-(1,2-Dicarboxyethyl)-AMP => AMP. N6-(1,2-Dicarboxyethyl)-AMP <=> Fumarate + AMP (R01083, EC 4.3.2.2). Catalysed by adenylosuccinate lyase: purB (SAI5S5_1014420).
(3) AMP <=> ADP. ATP + AMP <=> 2 ADP (R00127, EC 2.7.4.3). Catalysed by adenylate kinase: adk (SAI5S5_1016480).
(4) ADP <=> ATP. ATP + NDP <=> ADP + Nucleoside triphosphate (R00331, EC 2.7.4.6). Catalysed by nucleoside-diphosphate kinase: ndk.

## Reaction sequence 5 (genes listed for only part of it)
(1) UDP <=> dUDP. Reaction R02018 (nrdE, nrdF), as in step 7 of reaction sequence 1.
(2) dUDP <=> dUTP. Reaction R02331 (ndk), as in step 8 of reaction sequence 1.
(3) dUTP => dUMP. Reaction R02100. No gene is listed for this step.
(4) dUMP => dTMP. dUMP + 5,10-Methylenetetrahydrofolate <=> Dihydrofolate + dTMP (R02101, EC 2.1.1.45). Catalysed by thymidylate synthase: SAI5S5_1010290.
(5) dTMP => dTDP. ATP + dTMP <=> ADP + dTDP (R02094, EC 2.7.4.9). Catalysed by dTMP kinase: tmk (SAI5S5_1003570).
(6) dTDP <=> dTTP. ATP + dTDP <=> ADP + dTTP (R02093, EC 2.7.4.6). Catalysed by nucleoside-diphosphate kinase: ndk.

## Further reactions
- Adenosine => Inosine. Adenosine + H2O <=> Inosine + Ammonia (R01560, EC 3.5.4.4). Catalysed by purine-nucleoside/S-methyl-5'-thioadenosine phosphorylase / adenosine deaminase: SAI5S5_1008400.
- Inosine <=> Hypoxanthine. Inosine + Orthophosphate <=> Hypoxanthine + alpha-D-Ribose 1-phosphate (R01863, EC 2.4.2.1). Catalysed by purine-nucleoside phosphorylase: SAI5S5_1000910, deoD (SAI5S5_1015720); purine-nucleoside/S-methyl-5'-thioadenosine phosphorylase / adenosine deaminase: SAI5S5_1008400.
- Guanosine <=> Guanine. Guanosine + Orthophosphate <=> Guanine + alpha-D-Ribose 1-phosphate (R02147, EC 2.4.2.1). Catalysed by purine-nucleoside phosphorylase: SAI5S5_1000910, deoD; purine-nucleoside/S-methyl-5'-thioadenosine phosphorylase / adenosine deaminase: SAI5S5_1008400.
- Adenine <=> AMP. AMP + Diphosphate <=> Adenine + 5-Phospho-alpha-D-ribose 1-diphosphate (R00190, EC 2.4.2.7). Catalysed by adenine phosphoribosyltransferase: apt (SAI5S5_1011840).
- Hypoxanthine => IMP. IMP + Diphosphate <=> Hypoxanthine + 5-Phospho-alpha-D-ribose 1-diphosphate (R01132, EC 2.4.2.8). Catalysed by hypoxanthine phosphoribosyltransferase: hpt (SAI5S5_1003760).
- GMP => IMP. IMP + Ammonia + NADP+ <=> GMP + NADPH + H+ (R01134, EC 1.7.1.7). Catalysed by GMP reductase: guaC (SAI5S5_1009570).
- Deoxyguanosine => dGMP. ATP + Deoxyguanosine <=> ADP + dGMP (R01967, EC 2.7.1.113). Catalysed by deoxyguanosine kinase: SAI5S5_1004250.
- Deoxyguanosine <=> Guanine. Deoxyguanosine + Orthophosphate <=> Guanine + 2-Deoxy-D-ribose 1-phosphate (R01969, EC 2.4.2.1). Catalysed by purine-nucleoside phosphorylase: SAI5S5_1000910, deoD.
- Guanine => GMP. GMP + Diphosphate <=> Guanine + 5-Phospho-alpha-D-ribose 1-diphosphate (R01229, EC 2.4.2.22, 2.4.2.8). Catalysed by hypoxanthine phosphoribosyltransferase: hpt; xanthine phosphoribosyltransferase: xpt (SAI5S5_1002940).
- dGMP <=> dGDP. ATP + dGMP <=> ADP + dGDP (R02090, EC 2.7.4.8). Catalysed by guanylate kinase: gmk.
- Uracil => UMP. UMP + Diphosphate <=> Uracil + 5-Phospho-alpha-D-ribose 1-diphosphate (R00966, EC 2.4.2.9). Catalysed by uracil phosphoribosyltransferase: upp (SAI5S5_1015500); pyrimidine operon attenuation protein / uracil phosphoribosyltransferase: pyrR (SAI5S5_1008480).
- Uridine => UMP. ATP + Uridine <=> ADP + UMP (R00964, EC 2.7.1.48). Catalysed by uridine kinase: udk (SAI5S5_1011680).
- Uridine => UMP. GTP + Uridine <=> GDP + UMP (R00968, EC 2.7.1.48). Catalysed by uridine kinase: udk.
- Uridine <=> Uracil. Uridine + Orthophosphate <=> Uracil + alpha-D-Ribose 1-phosphate (R01876, EC 2.4.2.2). Catalysed by pyrimidine-nucleoside phosphorylase: pdp (SAI5S5_1015700).
- Cytidine => CMP. ATP + Cytidine <=> ADP + CMP (R00513, EC 2.7.1.48). Catalysed by uridine kinase: udk.
- CMP <=> CDP. ATP + CMP <=> ADP + CDP (R00512, EC 2.7.4.25). Catalysed by CMP/dCMP kinase: cmk (SAI5S5_1010650).
- Cytidine => CMP. GTP + Cytidine <=> GDP + CMP (R00517, EC 2.7.1.48). Catalysed by uridine kinase: udk.
- Cytidine <=> Cytosine. Cytidine + Orthophosphate <=> Cytosine + alpha-D-Ribose 1-phosphate (R02296, EC 2.4.2.2). Catalysed by pyrimidine-nucleoside phosphorylase: pdp.
- dCMP => dUMP. dCMP + H2O <=> dUMP + Ammonia (R01663, EC 3.5.4.12). Catalysed by dCMP deaminase: comEB (SAI5S5_1011520).
- dUMP => dUDP. ATP + dUMP <=> ADP + dUDP (R02098, EC 2.7.4.9). Catalysed by dTMP kinase: tmk.
- Deoxyuridine => dUMP. ATP + Deoxyuridine <=> ADP + dUMP (R02099, EC 2.7.1.21). Catalysed by thymidine kinase: tdk (SAI5S5_1015560).
- Deoxycytidine => dCMP. ATP + Deoxycytidine <=> ADP + dCMP (R01666, EC 2.7.1.74). Catalysed by deoxyadenosine/deoxycytidine kinase: SAI5S5_1004240.
- dCMP <=> dCDP. ATP + dCMP <=> ADP + dCDP (R01665, EC 2.7.4.25). Catalysed by CMP/dCMP kinase: cmk.
- Thymidine => dTMP. ATP + Thymidine <=> ADP + dTMP (R01567, EC 2.7.1.21). Catalysed by thymidine kinase: tdk.
- Thymidine <=> Thymine. Thymidine + Orthophosphate <=> Thymine + 2-Deoxy-D-ribose 1-phosphate (R01570, EC 2.4.2.2). Catalysed by pyrimidine-nucleoside phosphorylase: pdp.
- Adenosine <=> Adenine. Adenosine + Orthophosphate <=> Adenine + alpha-D-Ribose 1-phosphate (R01561, EC 2.4.2.1). Catalysed by purine-nucleoside phosphorylase: SAI5S5_1000910, deoD; purine-nucleoside/S-methyl-5'-thioadenosine phosphorylase / adenosine deaminase: SAI5S5_1008400.
- Xanthine => Xanthosine 5'-phosphate. Xanthosine 5'-phosphate + Diphosphate <=> Xanthine + 5-Phospho-alpha-D-ribose 1-diphosphate (R02142, EC 2.4.2.22, 2.4.2.8). Catalysed by hypoxanthine phosphoribosyltransferase: hpt; xanthine phosphoribosyltransferase: xpt.
- Xanthosine <=> Xanthine. Xanthosine + Orthophosphate <=> Xanthine + alpha-D-Ribose 1-phosphate (R02297, EC 2.4.2.1). Catalysed by purine-nucleoside phosphorylase: SAI5S5_1000910, deoD.
- ATP => dATP. ATP + Formate <=> dATP + CO2 + H2O (R11634, EC 1.1.98.6). Catalysed by ribonucleoside-triphosphate reductase (formate): nrdD (SAI5S5_1019490).
- GTP => dGTP. GTP + Formate <=> dGTP + CO2 + H2O (R11633, EC 1.1.98.6). Catalysed by ribonucleoside-triphosphate reductase (formate): nrdD.
- UTP => dUTP. UTP + Formate <=> dUTP + CO2 + H2O (R11635, EC 1.1.98.6). Catalysed by ribonucleoside-triphosphate reductase (formate): nrdD.
- CTP => dCTP. CTP + Formate <=> dCTP + CO2 + H2O (R11636, EC 1.1.98.6). Catalysed by ribonucleoside-triphosphate reductase (formate): nrdD.
- XTP => Xanthosine 5'-phosphate. XTP + H2O <=> Xanthosine 5'-phosphate + Diphosphate (R02720, EC 3.6.1.66). Catalysed by XTP/dITP diphosphohydrolase: SAI5S5_1008170.
- dIDP <=> dITP. ATP + dIDP <=> ADP + dITP (R03530, EC 2.7.4.6). Catalysed by nucleoside-diphosphate kinase: ndk.
- dITP => 2'-Deoxyinosine 5'-phosphate. dITP + H2O <=> 2'-Deoxyinosine 5'-phosphate + Diphosphate (R03531, EC 3.6.1.66). Catalysed by XTP/dITP diphosphohydrolase: SAI5S5_1008170.
- Deoxyinosine <=> Hypoxanthine. Deoxyinosine + Orthophosphate <=> Hypoxanthine + 2-Deoxy-D-ribose 1-phosphate (R02748, EC 2.4.2.1). Catalysed by purine-nucleoside phosphorylase: SAI5S5_1000910, deoD.
- IDP <=> ITP. ATP + IDP <=> ADP + ITP (R00722, EC 2.7.4.6). Catalysed by nucleoside-diphosphate kinase: ndk.
- dAMP <=> dADP. ATP + dAMP <=> ADP + dADP (R01547, EC 2.7.4.3). Catalysed by adenylate kinase: adk.
- Deoxyadenosine => dAMP. ATP + Deoxyadenosine <=> ADP + dAMP (R02089, EC 2.7.1.76). Catalysed by deoxyadenosine/deoxycytidine kinase: SAI5S5_1004240.
- Deoxyadenosine <=> Adenine. Deoxyadenosine + Orthophosphate <=> Adenine + 2-Deoxy-D-ribose 1-phosphate (R02557, EC 2.4.2.1). Catalysed by purine-nucleoside phosphorylase: SAI5S5_1000910, deoD.

This pathway is Nucleotide metabolism - Staphylococcus aureus subsp. aureus ST228/16125 (MRSA).
KEGG pathway sauw01232
Class: Pathway map

## Modules complete in this genome
- Adenine ribonucleotide biosynthesis, IMP => ADP,ATP (M00049)
- Guanine ribonucleotide biosynthesis, IMP => GDP,GTP (M00050)
- Pyrimidine ribonucleotide biosynthesis, UMP => UDP/UTP,CDP/CTP (M00052)
- Deoxyribonucleotide biosynthesis, ADP/GDP/CDP/UDP => dATP/dGTP/dCTP/dUTP (M00053)
